One subsystem of Lactobacillus plantarum WCFS1 (Tjmoutinho/Lactobacillus), a genome-scale metabolic model of Lactiplantibacillus plantarum WCFS1: 3 reactions and 1 gene.
The model file names no subsystems; reactions are grouped by the subsystem or pathway that their identifiers have in BiGG, VMH, KEGG or MetaCyc, so a group may be only a fragment of its pathway.

reaction | equation | compartment | EC | gene rule | PMID
rxn07312 | S-Adenosyl-L-methionine + Cycloartenol <-> S-Adenosyl-homocysteine + H+ + 24-Methylenecycloartanol | cytosol | 2.1.1.41 | 220668_._9_._peg_._1576 | -
S-Adenosyl-L-methionine:zymosterol C-methyltransferase | S-Adenosyl-L-methionine + Zymosterol <-> S-Adenosyl-homocysteine + H+ + Fecosterol | cytosol | 2.1.1.41 | 220668_._9_._peg_._1576 | -
(S)-2,3-Epoxysqualene mutase (cyclizing, lanosterol-forming) | Lanosterol -> Squalene 2,3-oxide | cytosol | 5.4.99.7 | - | -

Subsystem: Steroid biosynthesis